One subsystem of Path2Models BMID000000140917, a genome-scale metabolic model of Thermococcus onnurineus (strain NA1): 8 reactions and 11 genes.
The model assigns no subsystems; reactions are grouped by the KEGG pathway of their KEGG reaction, so a group may be only a fragment of its pathway. Arrows are two-way because the pipeline did not curate directions.

1. alpha-D-Glucose 6-phosphate ketol-isomerase, EC 5.3.1.9
   beta-D-fructofuranose 6-phosphate(2-) <-> alpha-D-glucose 6-phosphate(2-)  (intracellular)
   Genes: pgiA [TON_0247] or MetaCyc_GC7X_264_MONOMER

2. alpha-D-Glucose 1-phosphate 1,6-phosphomutase, EC 5.4.2.10, 5.4.2.2, 5.4.2.5, 5.4.2.6, 5.4.2.8
   alpha-D-glucose 6-phosphate(2-) <-> alpha-D-glucose 1-phosphate(2-)  (intracellular)
   Genes: glmM [TON_0244] or MetaCyc_GC7X_261_MONOMER

3. 1,4-alpha-D-Glucan:orthophosphate alpha-D-glucosyltransferase, EC 2.4.1.1
   linear maltodextrin + alpha-D-glucose 1-phosphate(2-) <-> starch + phosphate  (intracellular)
   Genes: malP [TON_0191]

4. 1,4-alpha-D-Glucan glucanohydrolase, EC 3.2.1.1
   starch <-> starch + H2O  (intracellular)
   Genes: TON_RS08470 [TON_1660]

5. ATP:alpha-D-glucose 6-phosphotransferase, EC 2.7.1.1, 2.7.1.2
   H(+) + alpha-D-glucose 6-phosphate(2-) + ADP <-> ATP + alpha-D-glucose  (intracellular)
   Genes: TON_RS01305 [TON_0246] or pfkC [TON_1012]

6. alpha-D-Glucose 6-phosphate phosphohydrolase, EC 3.1.3.9
   H2O + alpha-D-glucose 6-phosphate(2-) <-> phosphate + alpha-D-glucose  (intracellular)
   Genes: TON_RS01305 [TON_0246] or pfkC [TON_1012]

7. 1,4-(1,3;1,4)-beta-D-Glucan 4-glucanohydrolase, EC 3.2.1.4, 3.2.1.91
   H2O + Cellulose <-> cellobiose + Cellulose  (intracellular)
   Genes: TON_RS01935 [TON_0369] or TON_RS05270 [TON_1032]

8. ADP-glucose:1,4-alpha-D-glucan 4-alpha-D-glucosyltransferase, EC 2.4.1.21
   linear maltodextrin + ADP <-> ADP-D-glucose + linear maltodextrin  (intracellular)
   Genes: TON_RS09155 [TON_1798]

Subsystem: Starch and sucrose metabolism